One subsystem of AGORA2 Acinetobacter pittii ANC 3678, a genome-scale metabolic model of Acinetobacter pittii ANC 3678, version 2.01: 3 reactions and 8 genes.

1. Superoxide Dismutase, EC 1.15.1.1
   2 proton + 2 superoxide -> Hydrogen peroxide + O2  (cytosol)
   Genes: F930_RS12830 or F930_RS10220

2. hydrogen peroxide reductase (thioredoxin), EC 1.11.1.7
   Hydrogen peroxide + Reduced thioredoxin -> 2 Water + Oxidized thioredoxin  (cytosol)
   Genes: F930_RS08400 or F930_RS04635

3. Hydrogen-Peroxide:Hydrogen-Peroxide Oxidoreductase Ec:1.11.1.6
   2 Hydrogen peroxide -> 2 Water + O2  (cytosol)
   Genes: (F930_RS17445 or F930_RS18105 or F930_RS07360 or F930_RS15645) or (F930_RS17445 or F930_RS18105 or F930_RS15645 or F930_RS07360)

Subsystem: ROS detoxification